AGORA2 Staphylococcus aureus subsp aureus VRS8: Ubiquinone and other terpenoid-quinone biosynthesis
Organism: Staphylococcus aureus subsp aureus VRS8
24 reactions and 12 genes.

- 4-hydroxybenzoate + all-trans-Octaprenyl diphosphate → 3-Octaprenyl-4-hydroxybenzoate + Diphosphate in the cytosol. Hydroxybenzoate octaprenyltransferase (EC 2.5.1.39), no gene assigned. MetaNetX MNXR55621.
- 3-Octaprenyl-4-hydroxybenzoate + H+ → 2-Octaprenylphenol + CO2 in the cytosol. Octaprenyl-hydroxybenzoate decarboxylase (EC 4.1.1.-), no gene assigned. MetaNetX MNXR3978.
- 2-Octaprenylphenol + 2 ATP + 3 H2O + NAD+ → 2-Octaprenyl-6-hydroxyphenol + 2 ADP + 3 H+ + NADH + 2 phosphate in the cytosol. 2-Octaprenylphenol hydroxylase (anaerobic), no gene assigned. MetaNetX MNXR3981.
- 2-Octaprenyl-6-hydroxyphenol + S-Adenosyl-L-methionine → 2-Octaprenyl-6-methoxyphenol + S-Adenosyl-L-homocysteine + H+ in the cytosol. 2-octaprenyl-6-hydroxyphenol methylase (EC 2.1.1.222, 2.1.1.64), no gene assigned. MetaNetX MNXR3953.
- 2-Octaprenyl-6-methoxyphenol + 2 ATP + 3 H2O + NAD+ → 2-Octaprenyl-6-methoxy-1,4-benzoquinol + 2 ADP + 3 H+ + NADH + 2 phosphate in the cytosol. 2-octaprenyl-6-methoxyphenol hydroxylase (anaerobic) (EC 1.14.13.-), no gene assigned.
- 2-Octaprenyl-6-methoxy-1,4-benzoquinol + S-Adenosyl-L-methionine → 2-Octaprenyl-3-methyl-6-methoxy- 1,4-benzoquinol + S-Adenosyl-L-homocysteine + H+ in the cytosol. 2-Octaprenyl-6-methoxy-benzoquinol methylase (EC 2.1.1.201), no gene assigned. MetaNetX MNXR69584.
- 2-Octaprenyl-3-methyl-6-methoxy- 1,4-benzoquinol + 2 ATP + 3 H2O + NAD+ → 2-Octaprenyl-3-methyl-5-hydroxy-6-methoxy-1,4-benzoquinol + 2 ADP + 3 H+ + NADH + 2 phosphate in the cytosol. 2-Octaprenyl-3-methyl-6-methoxy-1,4-benzoquinol hydroxylase (anaerobic) (EC 1.14.13.-), no gene assigned. MetaNetX MNXR69587.
- 2-Octaprenyl-3-methyl-5-hydroxy-6-methoxy-1,4-benzoquinol + S-Adenosyl-L-methionine → S-Adenosyl-L-homocysteine + H+ + Ubiquinol-8 in the cytosol. 3-Dimethylubiquinonol 3-methyltransferase (EC 2.1.1.64), no gene assigned. MetaNetX MNXR1632.
- S-Adenosyl-L-homocysteine + Menaquinol 7 + NADP+ → 2-Demethylmenaquinone 7 + S-Adenosyl-L-methionine + NADPH in the cytosol. S-adenosylmethione,2-demthylmenaquinone methyltransferase (menaquinone 7), no gene assigned. MetaNetX MNXR93929.
- 2-Demethylmenaquinone 7 + CO2 + NADH + Diphosphate → 1,4-Dihydroxy-2-naphthoate + all-trans-Heptaprenyl diphosphate + NAD+ in the cytosol. 1,4-dihydroxy-2-naphthoate polyprenyltransferase (EC 2.5.1.74), no gene assigned. MetaNetX MNXR79883.
- 1,4-Dihydroxy-2-naphthoate + all-trans-Octaprenyl diphosphate → 2-Demethylmenaquinone 8 + CO2 + H+ + Diphosphate in the cytosol. 1,4-dihydroxy-2-naphthoate octaprenyltransferase, encoded by 1116221.3.888.peg.
- 2-Demethylmenaquinone 8 + S-Adenosyl-L-methionine ⇌ S-Adenosyl-L-homocysteine + H+ + Menaquinone 8 in the cytosol. S-adenosylmethione:2-demthylmenaquinone methyltransferase (menaquinone 8), encoded by 1116221.3.221.peg or 1116221.3.1326.peg. MetaNetX MNXR68360.
- 1,4-Dihydroxy-2-naphthoate + H+ + all-trans-Octaprenyl diphosphate → 2-Demethylmenaquinol 8 + CO2 + Diphosphate in the cytosol. 1,4-dihydroxy-2-naphthoate octaprenyltransferase (EC 2.5.1.74), no gene assigned. MetaNetX MNXR55224.
- 2-Demethylmenaquinol 8 + S-Adenosyl-L-methionine → S-Adenosyl-L-homocysteine + H+ + Menaquinol 8 in the cytosol. S-adenosylmethione:2-demthylmenaquinole methyltransferase (menaquinone 8) (EC 2.1.1.163), no gene assigned. MetaNetX MNXR710.
- 2-Oxoglutarate + H+ + Isochorismate ⇌ 2-Succinyl-6-hydroxy-2,4-cyclohexadiene-1-carboxylate + CO2 + Pyruvate in the cytosol. 2 succinyl 6 hydroxy 2 4 cyclohexadiene 1 carboxylate synthase (EC 4.2.99.20, 2.2.1.9), no gene assigned. MetaNetX MNXR27537.
- 2-Succinyl-6-hydroxy-2,4-cyclohexadiene-1-carboxylate → H2O + o-Succinylbenzoate in the cytosol. O-succinylbenzoate-CoA synthase (EC 4.2.1.-), encoded by 1116221.3.1638.peg. MetaNetX MNXR4945.
- ATP + CoA + o-Succinylbenzoate → AMP + Diphosphate + O-Succinylbenzoyl-CoA in the cytosol. o-succinylbenzoate-CoA ligase (EC 6.2.1.26), encoded by 1116221.3.1639.peg. MetaNetX MNXR4944.
- H+ + O-Succinylbenzoyl-CoA → 1,4-Dihydroxy-2-naphthoyl-CoA + H2O in the cytosol. 1,4-dihydroxy-2-naphthoyl-CoA synthase, encoded by MQO_RS10105.
- 1,4-Dihydroxy-2-naphthoyl-CoA + H2O → CoA + 1,4-Dihydroxy-2-naphthoate + H+ in the cytosol. 1,4-dihydroxy-2-naphthoyl-CoA hydrolase, encoded by 1116221.3.792.peg.
- O-Succinylbenzoyl-CoA → CoA + 1,4-Dihydroxy-2-naphthoate in the cytosol. naphthoate synthase (EC 4.1.3.36), encoded by 1116221.3.892.peg. MetaNetX MNXR3857.
- 4-hydroxybenzoate + Pyruvate ⇌ chorismate in the cytosol. 4-hydroxybenzoate:pyruvate ligase, reversible, no gene assigned.
- chorismate ⇌ Isochorismate in the cytosol. isochorismate synthase (EC 5.4.99.6), encoded by 1116221.3.889.peg. MetaNetX MNXR3070.
- 2-Oxoglutarate + H+ + Isochorismate → 2-Succinyl-5-enolpyruvyl-6-hydroxy-3-cyclohexene-1-carboxylate + CO2 in the cytosol. 2-succinyl-5-enolpyruvyl-6-hydroxy-3-cyclohexene-1-carboxylic-acid synthase (EC 2.2.1.9), encoded by 1116221.3.890.peg. MetaNetX MNXR57284.
- 2-Succinyl-5-enolpyruvyl-6-hydroxy-3-cyclohexene-1-carboxylate → 2-Succinyl-6-hydroxy-2,4-cyclohexadiene-1-carboxylate + Pyruvate in the cytosol. 2-succinyl-6-hydroxy-2,4-cyclohexadiene-1-carboxylate synthase (EC 4.2.99.20), encoded by 1116221.3.891.peg or 1116221.3.1189.peg. MetaNetX MNXR57288.

Genes: 1116221.3.221.peg, 1116221.3.1326.peg, 1116221.3.888.peg, MQO_RS10105, 1116221.3.889.peg, 1116221.3.792.peg, 1116221.3.892.peg, 1116221.3.890.peg, 1116221.3.891.peg, 1116221.3.1189.peg, 1116221.3.1639.peg, 1116221.3.1638.peg